Alternate Carbon and Nitrogen source, Amines and Polyamines Metabolism in an organism or community that the file does not name
Subsystem of SRR9220106.asm1 (Gibbons-Lab/2021_microbiome_course_data), a genome-scale metabolic model of an organism or community that the file does not name. It holds 21 reactions and 14 genes.
The model file names no subsystems; reactions are grouped by the subsystem or pathway that their identifiers have in BiGG, VMH, KEGG or MetaCyc, so a group may be only a fragment of its pathway.

- Betaine aldehyde + H2O + NADP+ -> Glycine betaine + 2 H+ + NADPH in the cytosol. Betaine-aldehyde dehydrogenase (EC 1.2.1.8), encoded by k141_441_69.
- Glycine betaine + H2O + O2 -> N,N-Dimethylglycine + Formaldehyde + Hydrogen peroxide in the cytosol. Glycine betaine demethylase, encoded by k141_234_191.
- N,N-Dimethylglycine + H2O + NAD+ <-> Formaldehyde + H+ + NADH + Sarcosine in the cytosol. Dimethylglycine dehydrogenase, encoded by k141_444_54 and k141_590_98.
- O2 + Sarcosine + 5,6,7,8-Tetrahydrofolate -> Glycine + Hydrogen peroxide + 5,10-Methylenetetrahydrofolate in the cytosol. Sarcosine oxidase  tetrahydrofolate dependent, encoded by k141_497_74.
- Choline sulfate + H2O -> Choline + H+ + Sulfate in the cytosol. CHOLINE-SULFATASE-RXN (EC 3.1.6.6), encoded by k141_40_2.
- Creatine cytosol + H2O -> Sarcosine + Urea in the cytosol. Creatinase, encoded by k141_234_374.
- L-Carnitine + NAD+ -> 3 dehydrocarnitine + H+ + NADH in the cytosol. Carnitine 3 dehydrogenase, no gene assigned.
- 3 dehydrocarnitine + Succinyl-CoA -> 3 dehydrocarnitine coenzyme A + Succinate in the cytosol. 3 oxoacid CoA transferase  Succinyl CoA dehydrocarnitine, encoded by k141_590_537 and k141_590_538.
- CoA + 3 dehydrocarnitine coenzyme A <-> Acetyl-CoA + Glycine betaine coenzyme A in the cytosol. Glycine betaine CoA C acetyltransferase, encoded by k141_234_449.
- Glycine betaine coenzyme A + H2O -> CoA + Glycine betaine + H+ in the cytosol. Glycine betaine CoA thioesterase, no gene assigned.
- Gamma glutamyl gamma delta Aminovalerate acid + H2O -> 5-Aminopentanoate + L-Glutamate in the cytosol. Gamma glutamyl delta amino valeric acid hydrolase, encoded by k141_27_86.
- 1,5-Diaminopentane + ATP + L-Glutamate -> ADP + Gamma glutamyl cadaverine synthase + H+ + Phosphate in the cytosol. Gamma glutamyl cadaverine synthase, encoded by k141_27_85.
- Gamma glutamyl cadaverine synthase + H2O + O2 -> Gamma glutamyl delta Aminopentanal + Hydrogen peroxide + Ammonium in the cytosol. Gamma glutamyl cadaverine oxidase, encoded by k141_27_89.
- Gamma glutamyl delta Aminopentanal + H2O + NAD+ <-> Gamma glutamyl gamma delta Aminovalerate acid + 2 H+ + NADH in the cytosol. Gamma glutamyl delta aminovalerate dehydrogenase, encoded by k141_27_88.
- 1 3 Diaminopropane + ATP + L-Glutamate -> ADP + Gamma glutamyl diaminopropane + H+ + Phosphate in the cytosol. Gamma glutamyl diaminopropane synthase, encoded by k141_27_85.
- Gamma glutamyl diaminopropane + H2O + O2 -> Gamma glutamyl beta Aminopropion aldehyde + Hydrogen peroxide + Ammonium in the cytosol. Gamma glutamyl diaminopropane oxidase, encoded by k141_27_89.
- Gamma glutamyl beta Aminopropion aldehyde + H2O + NAD+ <-> Gamma glutamyl gamma beta Aminopropionate + 2 H+ + NADH in the cytosol. Gamma glutamyl beta aminopropionate dehydrogenase, encoded by k141_27_88.
- Gamma glutamyl gamma beta Aminopropionate + H2O -> Beta-Alanine + L-Glutamate in the cytosol. Gamma glutamyl beta aminopropionic acid hydrolase, encoded by k141_27_86.
- ATP + L-Glutamate + Spermidine -> ADP + Gamma glutamyl spermidine + H+ + Phosphate in the cytosol. Gamma glutamyl spermidine synthase, encoded by k141_27_85.
- Gamma glutamyl spermidine + H2O + O2 -> 1 3 Diaminopropane + Gamma-glutamyl-gamma-butyraldehyde + Hydrogen peroxide in the cytosol. Gamma glutamyl spermidine oxidase, encoded by k141_27_89.
- Gamma-glutamyl-gamma-butyraldehyde + H2O + NAD+ <-> Gamma-glutamyl-gamma aminobutyric acid + 2 H+ + NADH in the cytosol. Gamma glutamyl gamma aminobutyric acid dehydrogenase, encoded by k141_27_88.

Genes: k141_441_69, k141_40_2, k141_234_374, k141_444_54, k141_590_98, k141_234_191, k141_27_86, k141_27_88, k141_27_89, k141_27_85, k141_234_449, k141_590_537, k141_590_538, k141_497_74